nies144 (asaldivar93/haematococcus_lacustris): G_Ascorbate and aldarate metabolism
Organism: an organism or community that the file does not name
5 reactions and 4 genes.

1. L-ascorbate:oxygen oxidoreductase (ASCBOR), EC 1.10.3.3
   2 Ascorbate + O2 -> 2 Dehydroascorbate + 2 H2O  (thylakoid)
   Rhea 13605; MetaNetX MNXR138065

2. UDP-glucuronate glucuronohydrolase (UDPGNP), EC 2.4.1.17, 3.2.1
   H2O + UDP-D-glucuronate -> D-Glucuronate + H+ + UDP  (cytoplasm)
   Rhea 26073; MetaNetX MNXR105069

3. GDP-D-mannose 3, 5-epimerase (gdpme)
   GDP-D-mannose <-> gdpgal-L  (cytoplasm)
   Genes: GFH15946.1

4. GDP-L-galactose phosphorylase (GDPGALPL_c)
   Phosphate + gdpgal-L <-> GDP + H+ + gal1p-L  (cytoplasm)
   Genes: GFH11261.1

5. L-galactose 1-phosphate phosphatase (g1ppCv)
   H2O + gal1p-L <-> Phosphate + gal-L  (cytoplasm)
   Genes: GFH11997.1 or GFH07592.1